One subsystem of 2014_09_16_model (marichards/methanococcus), a genome-scale metabolic model of an organism or community that the file does not name: 6 reactions and 4 genes.
The model file names no subsystems; reactions are grouped by the subsystem or pathway that their identifiers have in BiGG, VMH, KEGG or MetaCyc, so a group may be only a fragment of its pathway.

1. ATP:4-amino-5-hydroxymethyl-2-methylpyrimidine 5-phosphotransferase, EC 2.7.1.49
   ATP + Toxopyrimidine <-> ADP + 4-Amino-5-phosphomethyl-2-methylpyrimidine  (cytosol)
   Genes: mmp1639

2. ATP:4-amino-2-methyl-5-phosphomethylpyrimidine phosphotransferase, EC 2.7.4.7
   ATP + 4-Amino-5-phosphomethyl-2-methylpyrimidine <-> ADP + 4-Amino-2-methyl-5-diphosphomethylpyrimidine  (cytosol)
   Genes: mmp1639

3. 2-Methyl-4-amino-5-hydroxymethylpyrimidine-diphosphate:4-methyl-5-, EC 2.5.1.3
   H + 4-Amino-2-methyl-5-diphosphomethylpyrimidine + 4-Methyl-5-2-phosphoethyl-thiazole <-> PPi + Thiamine_phosphate  (cytosol)
   Genes: mmp1139

4. ATP:thiamin-phosphate phosphotransferase, EC 2.7.4.16
   ATP + Thiamine_phosphate <-> ADP + TPP  (cytosol)
   Genes: mmp1124

5. ATP:4-methyl-5-(2-hydroxyethyl)-thiazole 2-phosphotransferase, EC 2.7.1.50
   ATP + 4-Methyl-5-2-hydroxyethyl-thiazole <-> ADP + 4-Methyl-5-2-phosphoethyl-thiazole  (cytosol)
   Genes: mmp1138

6. ATP:thiamine phosphotransferase, EC 2.7.1.89
   ATP + Thiamin -> ADP + Thiamine_phosphate  (cytosol)

Subsystem: Thiamine metabolism